NAD metabolism in Clostridioides difficile CD196
Subsystem of Clostridium difficile CD196 (MrKort/sbml-glpk_converter), a genome-scale metabolic model of Clostridioides difficile CD196. It holds 17 reactions and 12 genes.

- H2O + O2 + L-aspartate(1-) → Ammonium + Hydrogen peroxide + Oxaloacetate in the cytosol. L-aspartate oxidase (EC 1.4.3.16), encoded by 645462.11.peg.2354.
- Fumarate + L-aspartate(1-) → H+ + Iminoaspartate + Succinate in the cytosol. L-aspartate oxidase (EC 1.4.3.16), no gene assigned.
- Iminoaspartate + Dihydroxyacetone phosphate → 2 H2O + phosphate + quinolinate(2-) in the cytosol. quinolinate synthase (EC 4.1.99.-), encoded by 645462.11.peg.2355.
- 2 H+ + 5-Phospho-alpha-D-ribose 1-diphosphate + quinolinate(2-) → CO2 + Diphosphate + Nicotinate D-ribonucleotide in the cytosol. nicotinate-nucleotide diphosphorylase (carboxylating) (EC 2.4.2.19), encoded by 645462.11.peg.2353.
- H+ + ATP + Nicotinate D-ribonucleotide → Diphosphate + Deamino-NAD+ in the cytosol. nicotinate-nucleotide adenylyltransferase (EC 2.7.7.18), encoded by 645462.11.peg.2519.
- ATP + Ammonium + Deamino-NAD+ → H+ + NAD+ + AMP + Diphosphate in the cytosol. NAD synthase (nh3) (EC 6.3.1.5), encoded by 645462.11.peg.788.
- H2O + ATP + L-glutamine + Deamino-NAD+ → H+ + NAD+ + L-glutamate(1-) + AMP + Diphosphate in the cytosol. NAD synthase (glutamine-hydrolysing) (EC 6.3.5.1), no gene assigned.
- Nicotinate D-ribonucleotide + 5,6-Dimethylbenzimidazole → H+ + Nicotinate + N1-(5-Phospho-alpha-D-ribosyl)-5,6-dimethylbenzimidazole in the cytosol. Nicotinate-nucleotide dimethylbenzimidazole phosphoribosyltransferase (EC 2.4.2.21), encoded by 645462.11.peg.3420.
- H+ + 5-Phospho-alpha-D-ribose 1-diphosphate + Nicotinate → Diphosphate + Nicotinate D-ribonucleotide in the cytosol. NAPRTase (EC 6.3.4.21), encoded by 645462.11.peg.3547.
- H2O + Nicotinate D-ribonucleotide → phosphate + Nicotinate D-ribonucleoside in the cytosol. Nicotinate D-ribonucleotide phosphohydrolase (EC 3.1.3.5), encoded by 645462.11.peg.2530.
- H+ + Nicotinate + alpha-D-Ribose 1-phosphate ⇌ phosphate + Nicotinate D-ribonucleoside in the cytosol. nucleotide phosphatase (EC 2.4.2.1), encoded by 645462.11.peg.1135.
- O2 + L-aspartate(1-) → H+ + Hydrogen peroxide + Iminoaspartate in the cytosol. L-aspartate oxidase (EC 1.4.3.16), encoded by 645462.11.peg.2354.
- L-aspartate(1-) + FMN → H+ + Iminoaspartate + Reduced FMN in the cytosol. L-aspartate oxidase (EC 1.4.3.16), encoded by 645462.11.peg.2321.
- NAD+ + ATP → H+ + NADP+ + ADP in the cytosol. NAD kinase (EC 2.7.1.23), encoded by 645462.11.peg.975.
- NAD+ + dTTP → H+ + NADP+ + dTDP in the cytosol. NAD kinase (dTTP) (EC 2.7.1.23), encoded by 645462.11.peg.975.
- phosphate + N-Ribosylnicotinamide ⇌ H+ + Nicotinamide + alpha-D-Ribose 1-phosphate in the cytosol. purine-nucleoside phosphorylase (EC 3.4.2.1), encoded by 645462.11.peg.1135 or 645462.11.peg.1135.
- H2O + Nicotinamide → Ammonium + Nicotinate in the cytosol. nicotinamidase (EC 3.5.1.19), encoded by 645462.11.peg.1328.